seed:Glycerol and Glycerol-3-phosphate Uptake and Utilization in Pseudomonas putida KT2440
Subsystem of Pseudomonas putida KT2440 (brsynth/rptools), a genome-scale metabolic model of Pseudomonas putida KT2440. It holds 3 reactions and 3 genes.

1. R923AD9F1, EC 2.7.1.30
   ATP + glycerol => H(+) + sn-glycerol 3-phosphate + ADP  (cytoplasm)
   Genes: GLPK_PSEPK

2. R42D0EFCB, EC 1.1.1.94
   H(+) + NADPH + dihydroxyacetone phosphate <=> NADP(+) + sn-glycerol 3-phosphate  (cytoplasm)
   Genes: GPDA_PSEPK

3. RAD72B8F3, EC 1.1.5.3, 1.1.99.5
   H(+) + FAD + sn-glycerol 3-phosphate => FADH2 + dihydroxyacetone phosphate  (cytoplasm)
   Genes: Q88NY0_PSEPK